One subsystem of NT5003 (franciscozorrilla/melanie_screen_GEMs), a genome-scale metabolic model of an organism or community that the file does not name: 9 reactions and 12 genes.
The model file names no subsystems; reactions are grouped by the subsystem or pathway that their identifiers have in BiGG, VMH, KEGG or MetaCyc, so a group may be only a fragment of its pathway.

reaction | equation | compartment | EC | gene rule | PMID
Oxoglutarate dehydrogenase (dihydrolipoamide S-succinyltransferase) | CoA + S Succinyldihydrolipoamide -> Succinyl-CoA + Dihydrolipoamide | cytosol | 2.3.1.61 | - | -
Succinyl-CoA synthetase (ADP-forming) | ATP + CoA + Succinate <-> ADP + Phosphate + Succinyl-CoA | cytosol | 6.2.1.5 | NZ_CP069563_1_540 or (NZ_CP069563_1_539 and NZ_CP069563_1_540) | -
Fumarase | Fumarate + H2O <-> L-Malate | cytosol | 4.2.1.2 | NZ_CP069563_1_2219 | -
Malate dehydrogenase | L-Malate + NAD+ <-> H+ + NADH + Oxaloacetate | cytosol | 1.1.1.37 | NZ_CP069563_1_239 or NZ_CP069563_1_3322 | -
Citrate synthase | Acetyl-CoA + H2O + Oxaloacetate -> Citrate + CoA + H+ | cytosol | 2.3.3.3 | NZ_CP069563_1_3522 | -
Aconitase | Citrate <-> Isocitrate | cytosol | 4.2.1.3 | NZ_CP069563_1_3520 | -
Isocitrate dehydrogenase (NADP) | Isocitrate + NADP+ <-> 2-Oxoglutarate + CO2 + NADPH | cytosol | 1.1.1.42 | NZ_CP069563_1_3521 | -
2-Oxogluterate dehydrogenase | 2-Oxoglutarate + CoA + NAD+ -> CO2 + NADH + Succinyl-CoA | cytosol | 2.3.1.61 | NZ_CP069563_1_1433 or NZ_CP069563_1_2748 or (NZ_CP069563_1_1431 and NZ_CP069563_1_2748) | -
2 oxoglutarate decarboxylase | 2-Oxoglutarate + H+ -> CO2 + Succinic semialdehyde | cytosol | 4.1.1.71 | NZ_CP069563_1_1673 | -

Subsystem: Citric Acid Cycle